Fructose and mannose metabolism in Acinetobacter baumannii MDR-TJ
Subsystem of Path2Models BMID000000142513, a genome-scale metabolic model of Acinetobacter baumannii MDR-TJ. It holds 11 reactions and 8 genes.
The model assigns no subsystems; reactions are grouped by the KEGG pathway of their KEGG reaction, so a group may be only a fragment of its pathway. Arrows are two-way because the pipeline did not curate directions.

1. D-fructose-1,6-bisphosphate D-glyceraldehyde-3-phosphate-lyase (glycerone-phosphate-forming) (MNXR2184_i), EC 4.1.2.13
   D-fructofuranose 1,6-bisphosphate(4-) <-> D-glyceraldehyde 3-phosphate + glycerone phosphate  (intracellular)
   Genes: ABTJ_02116

2. D-glyceraldehyde-3-phosphate aldose-ketose-isomerase (MNXR5115_i), EC 5.3.1.1
   glycerone phosphate <-> D-glyceraldehyde 3-phosphate  (intracellular)
   Genes: ABTJ_03444

3. D-Fructose 1-phosphate D-glyceraldehyde-3-phosphate-lyase (MNXR2185_i), EC 4.1.2.13
   D-glyceraldehyde + glycerone phosphate <-> D-fructofuranose 1-phosphate(2-)  (intracellular)
   Genes: ABTJ_02116

4. Protein-N(pai)-phosphohistidine:sugar N(pai)-phosphotransferase (MNXR59461_i), EC 2.7.1.69
   2 H(+) + Protein histidine + D-fructofuranose 1-phosphate(2-) <-> beta-D-fructofuranose + Protein N(pi)-phospho-L-histidine  (intracellular)
   Genes: ABTJ_01647

5. ATP:D-fructose 1-phosphotransferase (MNXR20480_i), EC 2.7.1.3
   H(+) + ADP + D-fructofuranose 1-phosphate(2-) <-> beta-D-fructofuranose + ATP  (intracellular)
   Genes: ABTJ_01647

6. ATP:D-fructose-1-phosphate 6-phosphotransferase (MNXR2301_i), EC 2.7.1.56
   H(+) + D-fructofuranose 1,6-bisphosphate(4-) + ADP <-> ATP + D-fructofuranose 1-phosphate(2-)  (intracellular)
   Genes: ABTJ_01648

7. L-Fuculose-1-phosphate lactaldehyde-lyase (MNXR2194_i), EC 4.1.2.17
   (S)-lactaldehyde + glycerone phosphate <-> L-fuculose 1-phosphate(2-)  (intracellular)
   Genes: ABTJ_03600

8. D-Fructose-1,6-bisphosphate 1-phosphohydrolase (MNXR39683_i), EC 3.1.3.11
   H2O + D-fructofuranose 1,6-bisphosphate(4-) <-> beta-D-fructofuranose 6-phosphate(2-) + phosphate  (intracellular)
   Genes: ABTJ_00876

9. ATP:D-fructose-6-phosphate 1-phosphotransferase (MNXR39694_i), EC 2.7.1.11
   H(+) + D-fructofuranose 1,6-bisphosphate(4-) + ADP <-> ATP + beta-D-fructofuranose 6-phosphate(2-)  (intracellular)
   Genes: ABTJ_00876

10. diphosphate:D-fructose-6-phosphate 1-phosphotransferase (MNXR39690_i), EC 2.7.1.90
   H(+) + D-fructofuranose 1,6-bisphosphate(4-) + phosphate <-> diphosphate(3-) + beta-D-fructofuranose 6-phosphate(2-)  (intracellular)
   Genes: ABTJ_00876

11. D-mannose 6-phosphate 1,6-phosphomutase (MNXR4351_i), EC 5.4.2.8
   alpha-D-mannose 1-phosphate(2-) <-> D-mannopyranose 6-phosphate(2-)  (intracellular)
   Genes: ABTJ_02925 or ABTJ_03743